One subsystem of 382_genome (pavan-kumar-s/community_modelling), a genome-scale metabolic model of an organism or community that the file does not name: 11 reactions and 3 genes.

1. Adenosine:phosphate alpha-D-ribosyltransferase, EC 2.4.2.1
   Phosphate + Adenosine <=> Adenine + Ribose 1-phosphate  (cytosol)
   Genes: NODE_1_1055283_1054453 or NODE_1_1249800_1249072

2. Deoxyadenosine:orthophosphate ribosyltransferase, EC 2.4.2.1
   Phosphate + Deoxyadenosine <=> Adenine + deoxyribose-1-phosphate  (cytosol)
   Genes: NODE_1_1055283_1054453 or NODE_1_1249800_1249072

3. Deoxyguanosine:orthophosphate ribosyltransferase, EC 2.4.2.1
   Phosphate + Deoxyguanosine <=> Guanine + deoxyribose-1-phosphate  (cytosol)
   Genes: NODE_1_1055283_1054453 or NODE_1_1249800_1249072 or NODE_1_3261515_3262711

4. guanosine:phosphate alpha-D-ribosyltransferase, EC 2.4.2.1
   Phosphate + Guanosine <=> Ribose 1-phosphate + Guanine  (cytosol)
   Genes: NODE_1_1055283_1054453 or NODE_1_1249800_1249072

5. inosine:phosphate alpha-D-ribosyltransferase, EC 2.4.2.1
   Phosphate + Inosine <=> Ribose 1-phosphate + HYXN  (cytosol)
   Genes: NODE_1_1055283_1054453 or NODE_1_1249800_1249072

6. Deoxyinosine:orthophosphate ribosyltransferase, EC 2.4.2.1
   Phosphate + Deoxyinosine <=> HYXN + deoxyribose-1-phosphate  (cytosol)
   Genes: NODE_1_1055283_1054453 or NODE_1_1249800_1249072 or NODE_1_3261515_3262711

7. deoxyuridine:orthophosphate 2-deoxy-D-ribosyltransferase, EC 2.4.2.1
   Phosphate + Deoxyuridine <=> Uracil + deoxyribose-1-phosphate  (cytosol)
   Genes: NODE_1_1055283_1054453 or NODE_1_1249800_1249072 or NODE_1_3261515_3262711

8. purine-nucleoside:phosphate ribosyltransferase, EC 2.4.2.1
   Phosphate + Nebularine <=> Ribose 1-phosphate + Purine  (cytosol)
   Genes: NODE_1_1055283_1054453 or NODE_1_1249800_1249072

9. N-Ribosylnicotinamide:orthophosphate ribosyltransferase, EC 2.4.2.1
   Phosphate + N-Ribosylnicotinamide => H+ + Nicotinamide + Ribose 1-phosphate  (cytosol)
   Genes: NODE_1_1055283_1054453 or NODE_1_1249800_1249072

10. Nicotinate D-ribonucleoside:orthophosphate ribosyltransferase, EC 2.4.2.1
   Phosphate + Nicotinate D-ribonucleoside => H+ + Ribose 1-phosphate + Niacin  (cytosol)
   Genes: NODE_1_1055283_1054453 or NODE_1_1249800_1249072

11. Xanthosine:orthophosphate ribosyltransferase, EC 2.4.2.1
   Phosphate + Xanthosine => Ribose 1-phosphate + XAN  (cytosol)
   Genes: NODE_1_1055283_1054453 or NODE_1_1249800_1249072

Subsystem: arsenic detoxification (mammals)